One subsystem of Path2Models BMID000000142099, a genome-scale metabolic model of Ignavibacterium album (strain DSM 19864 / JCM 16511 / NBRC 101810 / Mat9-16): 2 reactions and 1 gene.
The model assigns no subsystems; reactions are grouped by the KEGG pathway of their KEGG reaction, so a group may be only a fragment of its pathway. Arrows are two-way because the pipeline did not curate directions.

1. 4-fluoromuconolactone lactonohydrolase, EC 3.1.1.45
   H2O + 4-Fluoromuconolactone <-> 2 H(+) + maleylacetate + fluoride  (intracellular)
   Genes: IALB_1076

2. 5-fluoromuconolactone lactonohydrolase, EC 3.1.1.45
   H2O + 5-Fluoromuconolactone <-> 2 H(+) + maleylacetate + fluoride  (intracellular)
   Genes: IALB_1076

Subsystem: Fluorobenzoate degradation